tetrahydrofolate biosynthesis in an organism or community that the file does not name
Subsystem of BPE_RA8 (Devlin-Moyer/macaw), a genome-scale metabolic model of an organism or community that the file does not name. It holds 3 reactions and 3 genes.

reaction | equation | compartment | EC | gene rule | PMID
H2PTEROATESYNTH-RXN: dihydropteroate synthase;(2-amino-4-hydroxy-7,8-dihydropteridin-6-yl)methyl-diphosphate:4-aminobenzoate 2-amino-4-hydroxydihydropteridine-6-methenyltransferase | (7,8-dihydropterin-6-yl)methyl diphosphate + 4-aminobenzoate -> 7,8-dihydropteroate + diphosphate | system | 2.5.1.15 | BP1076 | -
DIHYDROFOLATESYNTH-RXN: dihydrofolate synthetase;folylpolyglutamate synthase | 7,8-dihydropteroate + ATP + L-glutamate -> ADP + 7,8-dihydrofolate monoglutamate + H+ + phosphate | system | 6.3.2.12 | BP1412 | -
DIHYDROFOLATEREDUCT-RXN: dihydrofolate reductase | DIHYDROFOLATE-GLU-N + NADPH + H+ -> NADP+ + H4PteGlun | system | 1.5.1.3 | BP3155 | -